Transport reactions in Homo sapiens (part 14 of 22)
Subsystem of blankName (saracardoso/Metabolic_Models), a genome-scale metabolic model of Homo sapiens. It holds 4034 reactions and 586 genes.

- PAP [Golgi apparatus] -> PAP [cytosol]. MAR08793, no gene assigned. MetaNetX MNXR102382.
- Pi [Golgi apparatus] -> Pi [cytosol]. MAR08834, no gene assigned. MetaNetX MNXR102871.
- IV3NeuAc,III3Fuc-nLc4Cer [cytosol] -> IV3NeuAc,III3Fuc-nLc4Cer [Golgi apparatus]. MAR08874, no gene assigned. MetaNetX MNXR99684. Closed in the default model.
- GD1beta [cytosol] -> GD1beta [Golgi apparatus]. MAR08880, no gene assigned. MetaNetX MNXR100081. Closed in the default model.
- GD1c [cytosol] <-> GD1c [Golgi apparatus]. MAR08882, no gene assigned. MetaNetX MNXR100084.
- GP1calpha [cytosol] -> GP1calpha [Golgi apparatus]. MAR08895, no gene assigned. MetaNetX MNXR100394. Closed in the default model.
- GP1c [cytosol] -> GP1c [Golgi apparatus]. MAR08897, no gene assigned. MetaNetX MNXR100396. Closed in the default model.
- GQ1balpha [cytosol] <-> GQ1balpha [Golgi apparatus]. MAR08900, no gene assigned. MetaNetX MNXR100424.
- GQ1b [cytosol] -> GQ1b [Golgi apparatus]. MAR08902, no gene assigned. MetaNetX MNXR100426. Closed in the default model.
- GT1a [cytosol] -> GT1a [Golgi apparatus]. MAR08904, no gene assigned. MetaNetX MNXR100439. Closed in the default model.
- mannose [Golgi apparatus] -> mannose [cytosol]. MAR08920, no gene assigned. MetaNetX MNXR101402.
- AMP [Golgi apparatus] -> AMP [cytosol]. MAR09665, no gene assigned. Closed in the default model.
- phosphatidate-LD-PC pool [Golgi apparatus] -> phosphatidate-LD-PC pool [cytosol]. MAR09666, no gene assigned. Closed in the default model.
- phosphatidate-LD-PC pool [cytosol] -> phosphatidate-LD-PC pool [mitochondria]. phosphatidate-LD-PC pool transport(Cytosol to Mitochondria), no gene assigned. Closed in the default model.
- n5m2masn [Golgi apparatus] -> n5m2masn [cytosol]. MAR09667, no gene assigned. Closed in the default model.
- n5m2masn [cytosol] -> n5m2masn [extracellular]. MAR09648, no gene assigned. Closed in the default model.
- glcnac-alpha-1,4-core 2 [Golgi apparatus] -> glcnac-alpha-1,4-core 2 [cytosol]. MAR09668, no gene assigned. Closed in the default model.
- glcnac-alpha-1,4-core 2 [cytosol] -> glcnac-alpha-1,4-core 2 [extracellular]. MAR09655, no gene assigned. Closed in the default model.
- core 5 [Golgi apparatus] -> core 5 [cytosol]. MAR09669, no gene assigned. Closed in the default model.
- core 5 [cytosol] -> core 5 [extracellular]. MAR09660, no gene assigned. Closed in the default model.
- core 7 [Golgi apparatus] -> core 7 [cytosol]. MAR09670, no gene assigned. Closed in the default model.
- core 7 [cytosol] -> core 7 [extracellular]. MAR09661, no gene assigned. Closed in the default model.
- core 8 [Golgi apparatus] -> core 8 [cytosol]. MAR09671, no gene assigned. Closed in the default model.
- core 8 [cytosol] -> core 8 [extracellular]. MAR09662, no gene assigned. Closed in the default model.
- G00032 [Golgi apparatus] -> G00032 [extracellular]. MAR07182, no gene assigned.
- G00022 [Golgi apparatus] -> G00022 [extracellular]. MAR07330, no gene assigned. Closed in the default model.
- (alpha-D-mannosyl)8-beta-D-mannosyl-diacetylchitobiosyl-L-asparagine (protein) [endoplasmic reticulum] -> (alpha-D-mannosyl)8-beta-D-mannosyl-diacetylchitobiosyl-L-asparagine (protein) [Golgi apparatus]. MAR07307, no gene assigned. MetaNetX MNXR101324. Closed in the default model.
- 5beta-cholestan-3alpha,7alpha,12alpha-triol [cytosol] -> 5beta-cholestan-3alpha,7alpha,12alpha-triol [endoplasmic reticulum]. MAR01809, no gene assigned. MetaNetX MNXR105242. Closed in the default model.
- ceramide pool [cytosol] <-> ceramide pool [endoplasmic reticulum]. MAR00730, encoded by VAPA or CERT1 or VAPB or CSNK1G2 or PPM1L or PRKD1. PMID 10856719. MetaNetX MNXR96644.
- glucosylceramide pool [cytosol] -> glucosylceramide pool [endoplasmic reticulum]. MAR00768, encoded by CERT1. PMID 10856719.
- SM pool [cytosol] -> SM pool [endoplasmic reticulum]. MAR00771, no gene assigned. MetaNetX MNXR104488. Closed in the default model.
- 5(S)-HETE [cytosol] -> 5(S)-HETE [endoplasmic reticulum]. MAR00966, no gene assigned. Closed in the default model.
- 5-oxo-6-trans-LTB4 [cytosol] <-> 5-oxo-6-trans-LTB4 [endoplasmic reticulum]. MAR01143, no gene assigned.
- 5-oxo-(6E)-12-epi-LTB4 [cytosol] <-> 5-oxo-(6E)-12-epi-LTB4 [endoplasmic reticulum]. MAR01189, no gene assigned.
- 10,11-dihydro-20-trihydroxy-LTB4 [endoplasmic reticulum] -> 10,11-dihydro-20-trihydroxy-LTB4 [cytosol]. MAR01240, no gene assigned. Closed in the default model.
- 20-CoA-20-oxo-LTB4 [cytosol] -> 20-CoA-20-oxo-LTB4 [endoplasmic reticulum]. MAR01252, no gene assigned. Closed in the default model.
- 10,11-dihydro-LTB4-CoA [cytosol] -> 10,11-dihydro-LTB4-CoA [endoplasmic reticulum]. MAR01269, no gene assigned. Closed in the default model.
- 2 H+ [cytosol] + prostaglandin G1 [cytosol] -> H2O [endoplasmic reticulum] + prostaglandin H1 [cytosol]. MAR01392 (EC 1.14.99.1), encoded by PTGS2 or PTGS1. Closed in the default model.
- pregnenolone [cytosol] <-> pregnenolone [endoplasmic reticulum]. MAR01937, no gene assigned.
- cortisol [cytosol] <-> cortisol [endoplasmic reticulum]. MAR01998, no gene assigned.
- estrone [cytosol] -> estrone [endoplasmic reticulum]. MAR02039, no gene assigned. Closed in the default model.
- estrone-2,3-quinone [cytosol] -> estrone-2,3-quinone [endoplasmic reticulum]. MAR02066, no gene assigned. Closed in the default model.
- estrone-3,4-quinone [cytosol] -> estrone-3,4-quinone [endoplasmic reticulum]. MAR02081, no gene assigned. Closed in the default model.
- 17beta-estradiol-3,4-quinone [cytosol] -> 17beta-estradiol-3,4-quinone [endoplasmic reticulum]. MAR02092, no gene assigned. Closed in the default model.
- 17beta-estradiol-2,3-quinone [cytosol] -> 17beta-estradiol-2,3-quinone [endoplasmic reticulum]. MAR02103, no gene assigned. Closed in the default model.
- leukotriene B5 [cytosol] <-> leukotriene B5 [endoplasmic reticulum]. MAR02554, no gene assigned.
- 6-phospho-D-gluconate [cytosol] -> 6-phospho-D-gluconate [endoplasmic reticulum]. MAR03953, no gene assigned. Closed in the default model.
- AMP [cytosol] + ATP [endoplasmic reticulum] -> AMP [endoplasmic reticulum] + ATP [cytosol]. MAR04846, no gene assigned. PMID 14598172, 18406340, 9759482. MetaNetX MNXR96124. Closed in the default model.
- glucose-6-phosphate [cytosol] -> glucose-6-phosphate [endoplasmic reticulum]. MAR04856, encoded by GPI or SLC37A4. PMID 11879177, 12062448. KEGG R02739; MetaNetX MNXR99911, MNXR99915. Closed in the default model.
- ribose-5-phosphate [cytosol] <-> ribose-5-phosphate [endoplasmic reticulum]. MAR04876, no gene assigned. MetaNetX MNXR103411.
- ribulose-5-phosphate [cytosol] <-> ribulose-5-phosphate [endoplasmic reticulum]. MAR04877, no gene assigned. PMID 16756494. MetaNetX MNXR105400.
- UDP-glucose [cytosol] -> UDP-glucose [endoplasmic reticulum]. MAR04878, no gene assigned. PMID 7050120. MetaNetX MNXR105071. Closed in the default model.
- H2O [cytosol] <-> H2O [endoplasmic reticulum]. MAR04883, no gene assigned. PMID 3888072, 4684694. Rhea 29670, 29667; MetaNetX MNXR98641.
- O2 [cytosol] <-> O2 [endoplasmic reticulum]. MAR04894, no gene assigned. MetaNetX MNXR102090.
- ADP [endoplasmic reticulum] + ATP [cytosol] -> ADP [cytosol] + ATP [endoplasmic reticulum]. MAR04906, encoded by NME1-NME2 or NME3 or NME4 or NME5 or NME7 or AK9 or NME6 or NME1 or NME2. PMID 1459, 18406340, 8132483, 14598172. KEGG R00124; MetaNetX MNXR96123.
- CoA [cytosol] -> CoA [endoplasmic reticulum]. MAR04913, no gene assigned. PMID 14598172. MetaNetX MNXR96815. Closed in the default model.
- CO2 [cytosol] <-> CO2 [endoplasmic reticulum]. MAR04917, no gene assigned. PMID 3888072, 911815. MetaNetX MNXR96810.
- CMP [cytosol] <-> CMP [endoplasmic reticulum]. MAR04941, no gene assigned. PMID 7325681.
- N-acetyl-D-mannosamine [endoplasmic reticulum] -> N-acetyl-D-mannosamine [extracellular]. MAR05012, no gene assigned. MetaNetX MNXR95277. Closed in the default model.
- apoA1 [cytosol] -> apoA1 [endoplasmic reticulum]. MAR05205, no gene assigned. PMID 12006608. MetaNetX MNXR105391. Closed in the default model.
- VLDL [endoplasmic reticulum] -> VLDL [extracellular]. MAR05245, no gene assigned. Closed in the default model.
- VLDL -> 10385 TAG-VLDL pool + VLDL remnant in the extracellular. MAR00006 (EC 3.1.1.34, 3.1.1.23), encoded by MGLL or ABHD12 or SDC1 or HSPG2 or ABHD6 or LPL or GPIHBP1. Closed in the default model.
- H2O + TAG-VLDL pool -> 1,2-diacylglycerol-VLDL pool + fatty acid-VLDL pool in the extracellular. MAR00007 (EC 3.1.1.34), encoded by LPL. KEGG R02250. Closed in the default model.
- 1,2-diacylglycerol-VLDL pool + H2O -> 1-acylglycerol-VLDL pool + fatty acid-VLDL pool in the extracellular. MAR00008 (EC 3.1.1.34), encoded by LPL. KEGG R02687. Closed in the default model.
- 1-acylglycerol-VLDL pool [extracellular] -> 1-acylglycerol-VLDL pool [cytosol]. MAR00009, no gene assigned. Closed in the default model.
- TAG-VLDL pool [extracellular] -> TAG-VLDL pool [cytosol]. Triacylglycerol Transport (EC 3.1.6.2), no gene assigned. MetaNetX MNXR104712. Closed in the default model.
- TAG-VLDL pool [cytosol] -> TAG-VLDL pool [extracellular]. Export of Triglyceride, no gene assigned. Closed in the default model.
- TAG-VLDL pool [cytosol] -> TAG-VLDL pool [endoplasmic reticulum]. TAG-VLDL pool transport (Cytosol to Endoplasmic reticulum), no gene assigned. Closed in the default model.
- VLDL remnant [extracellular] -> VLDL remnant [lysosome]. MAR05241, encoded by LDLR. Closed in the default model.
- H+ [cytosol] + Pi [cytosol] <-> H+ [endoplasmic reticulum] + Pi [endoplasmic reticulum]. MAR05342, encoded by SLC17A7 or SLC17A3. PMID 8691743. Rhea 29942, 29939; MetaNetX MNXR102871.
- PPi [cytosol] -> PPi [endoplasmic reticulum]. MAR05347, no gene assigned. PMID 3031070, 6253473. MetaNetX MNXR103112. Closed in the default model.
- CDP-choline [cytosol] -> CDP-choline [endoplasmic reticulum]. MAR05354, no gene assigned. MetaNetX MNXR105436. Closed in the default model.
- glucose-6-phosphate [cytosol] + Pi [endoplasmic reticulum] -> glucose-6-phosphate [endoplasmic reticulum] + Pi [cytosol]. MAR06386, encoded by SLC37A4. PMID 12811562. MetaNetX MNXR99914.
- Na+ [cytosol] + Pi [cytosol] -> Na+ [endoplasmic reticulum] + Pi [endoplasmic reticulum]. MAR06387, no gene assigned. PMID 17466261. MetaNetX MNXR102849. Closed in the default model.
- Pi [endoplasmic reticulum] + PPi [cytosol] -> Pi [cytosol] + PPi [endoplasmic reticulum]. MAR06388, no gene assigned. PMID 8691743. MetaNetX MNXR106329. Closed in the default model.
- alpha-tocotrienol [cytosol] -> alpha-tocotrienol [endoplasmic reticulum]. MAR06425, no gene assigned. Closed in the default model.
- 13-carboxy-alpha-tocotrienol [endoplasmic reticulum] -> 13-carboxy-alpha-tocotrienol [cytosol]. MAR06430, no gene assigned. Closed in the default model.
- 13-carboxy-alpha-tocotrienol [cytosol] -> 13-carboxy-alpha-tocotrienol [mitochondria]. MAR06431, no gene assigned.
- 13-carboxy-gamma-tocotrienol [endoplasmic reticulum] -> 13-carboxy-gamma-tocotrienol [cytosol]. MAR06445, no gene assigned. Closed in the default model.
- 13-carboxy-gamma-tocotrienol [cytosol] -> 13-carboxy-gamma-tocotrienol [mitochondria]. MAR06446, no gene assigned. Closed in the default model.
- gamma-tocopherol [cytosol] -> gamma-tocopherol [endoplasmic reticulum]. MAR06463, no gene assigned. Closed in the default model.
- 13-carboxy-gamma-tocopherol [cytosol] -> 13-carboxy-gamma-tocopherol [endoplasmic reticulum]. MAR06468, no gene assigned. Closed in the default model.
- alpha-tocopherol [cytosol] -> alpha-tocopherol [endoplasmic reticulum]. MAR06475, no gene assigned. Closed in the default model.
- 13-carboxy-alpha-tocopherol [endoplasmic reticulum] -> 13-carboxy-alpha-tocopherol [cytosol]. MAR06480, no gene assigned. Closed in the default model.
- 13-carboxy-alpha-tocopherol [cytosol] -> 13-carboxy-alpha-tocopherol [mitochondria]. MAR06481, no gene assigned.
- dolichyl-phosphate [endoplasmic reticulum] -> dolichyl-phosphate [cytosol]. MAR07257, no gene assigned. MetaNetX MNXR97746.
- dolichol [cytosol] -> dolichol [endoplasmic reticulum]. MAR07262, no gene assigned. MetaNetX MNXR97703. Closed in the default model.
- dolichyl-phosphate-D-mannose [cytosol] -> dolichyl-phosphate-D-mannose [endoplasmic reticulum]. MAR07272, no gene assigned. MetaNetX MNXR97709.
- G00006 [cytosol] -> G00006 [endoplasmic reticulum]. MAR07273, no gene assigned.
- SAM [cytosol] -> SAM [endoplasmic reticulum]. MAR07766, no gene assigned. MetaNetX MNXR95809. Closed in the default model.
- SAH [cytosol] -> SAH [endoplasmic reticulum]. MAR07768, no gene assigned. MetaNetX MNXR95626. Closed in the default model.
- NAD+ [endoplasmic reticulum] -> NAD+ [cytosol]. MAR07772, no gene assigned. MetaNetX MNXR101900. Closed in the default model.
- NADH [cytosol] -> NADH [endoplasmic reticulum]. MAR07776, no gene assigned. MetaNetX MNXR101881. Closed in the default model.
- NADP+ [endoplasmic reticulum] -> NADP+ [cytosol]. MAR07778, no gene assigned. MetaNetX MNXR101896.
- NADPH [cytosol] -> NADPH [endoplasmic reticulum]. MAR07780, no gene assigned. MetaNetX MNXR101894.
- FADH2 [cytosol] -> FADH2 [endoplasmic reticulum]. MAR07789, no gene assigned. MetaNetX MNXR99212.
- FAD [endoplasmic reticulum] -> FAD [cytosol]. MAR07791, no gene assigned. MetaNetX MNXR99217.
- 11-deoxycortisol [cytosol] <-> 11-deoxycortisol [endoplasmic reticulum]. MAR07929, no gene assigned. MetaNetX MNXR94673.
- 11-deoxycorticosterone [cytosol] -> 11-deoxycorticosterone [endoplasmic reticulum]. MAR07933, no gene assigned. MetaNetX MNXR94674. Closed in the default model.
- pregnenolone sulfate [cytosol] <-> pregnenolone sulfate [endoplasmic reticulum]. MAR07947, no gene assigned.
- dehydroepiandrosterone [cytosol] -> dehydroepiandrosterone [endoplasmic reticulum]. MAR07953, no gene assigned. MetaNetX MNXR97404. Closed in the default model.
- testosterone [cytosol] -> testosterone [endoplasmic reticulum]. MAR07956, no gene assigned. MetaNetX MNXR104959. Closed in the default model.
- 6beta-hydroxytestosterone [cytosol] -> 6beta-hydroxytestosterone [endoplasmic reticulum]. MAR07960, no gene assigned. MetaNetX MNXR95098. Closed in the default model.
- estrone-glucuronide [cytosol] <-> estrone-glucuronide [endoplasmic reticulum]. MAR07963, no gene assigned. MetaNetX MNXR97962.
- androsterone-glucuronide [cytosol] <-> androsterone-glucuronide [endoplasmic reticulum]. MAR07966, no gene assigned. MetaNetX MNXR95837.
- estradiol-17beta [cytosol] -> estradiol-17beta [endoplasmic reticulum]. MAR07969, no gene assigned. MetaNetX MNXR97957. Closed in the default model.
- etiocholan-3alpha-ol-17-one 3-glucuronide [cytosol] <-> etiocholan-3alpha-ol-17-one 3-glucuronide [endoplasmic reticulum]. MAR07981, no gene assigned. MetaNetX MNXR95624.
- estriol [cytosol] <-> estriol [endoplasmic reticulum]. MAR07983, no gene assigned. MetaNetX MNXR97960.
- 16-glucuronide-estriol [cytosol] -> 16-glucuronide-estriol [endoplasmic reticulum]. MAR07985, no gene assigned. MetaNetX MNXR97959. Closed in the default model.
- 5-alpha-dihydrotestosterone [cytosol] -> 5-alpha-dihydrotestosterone [endoplasmic reticulum]. MAR07988, no gene assigned. MetaNetX MNXR95060. Closed in the default model.
- 5alpha-dihydrotestosterone-glucuronide [cytosol] -> 5alpha-dihydrotestosterone-glucuronide [endoplasmic reticulum]. MAR07989, no gene assigned. MetaNetX MNXR95057. Closed in the default model.
- N6,N6,N6-trimethyl-L-lysine [endoplasmic reticulum] -> N6,N6,N6-trimethyl-L-lysine [cytosol]. MAR08030, no gene assigned. MetaNetX MNXR104900.
- N6,N6,N6-trimethyl-L-lysine [cytosol] <-> N6,N6,N6-trimethyl-L-lysine [extracellular]. Transport of N6, N6, N6-Trimethyl-L-Lysine, Diffusion, no gene assigned.
- ebastine [cytosol] -> ebastine [endoplasmic reticulum]. MAR08058, no gene assigned. MetaNetX MNXR96687. Closed in the default model.
- hydroxylated-ebastine [cytosol] -> hydroxylated-ebastine [endoplasmic reticulum]. MAR08060, no gene assigned. MetaNetX MNXR97870. Closed in the default model.
- sphingosine-1-phosphate [cytosol] <-> sphingosine-1-phosphate [endoplasmic reticulum]. MAR08234, no gene assigned. MetaNetX MNXR104490.
- sphingosine [cytosol] -> sphingosine [endoplasmic reticulum]. MAR08236, no gene assigned. MetaNetX MNXR104484. Closed in the default model.
- sphinganine-1-phosphate [cytosol] -> sphinganine-1-phosphate [endoplasmic reticulum]. MAR08239, no gene assigned. MetaNetX MNXR104482. Closed in the default model.
- L-gulono-1,4-lactone [cytosol] -> L-gulono-1,4-lactone [endoplasmic reticulum]. MAR08347, no gene assigned. MetaNetX MNXR100470. Closed in the default model.
- D-glucurono-6,3-lactone [cytosol] -> D-glucurono-6,3-lactone [endoplasmic reticulum]. MAR08350, no gene assigned. MetaNetX MNXR100149. Closed in the default model.
- L-gulonate [endoplasmic reticulum] -> L-gulonate [cytosol]. MAR08351, no gene assigned. MetaNetX MNXR100474.
- acetaldehyde [cytosol] <-> acetaldehyde [endoplasmic reticulum]. MAR08358, no gene assigned. MetaNetX MNXR95212.
- glucosaminyl-acylphosphatidylinositol [cytosol] -> glucosaminyl-acylphosphatidylinositol [endoplasmic reticulum]. MAR08382, no gene assigned. MetaNetX MNXR99926.
- androsterone [cytosol] <-> androsterone [endoplasmic reticulum]. MAR08594, no gene assigned. MetaNetX MNXR95838.
- retinoyl-glucuronide [endoplasmic reticulum] -> retinoyl-glucuronide [cytosol]. MAR08715, no gene assigned. MetaNetX MNXR104009.
- retinoyl-glucuronide [cytosol] -> retinoyl-glucuronide [extracellular]. MAR08714, no gene assigned. MetaNetX MNXR104009.
- 13-cis-retinoate [cytosol] -> 13-cis-retinoate [endoplasmic reticulum]. MAR08716, no gene assigned. MetaNetX MNXR103427.
- 13-cis-retinoyl-glucuronide [endoplasmic reticulum] -> 13-cis-retinoyl-glucuronide [cytosol]. MAR08719, no gene assigned. MetaNetX MNXR104010. Closed in the default model.
- 13-cis-retinoyl-glucuronide [cytosol] -> 13-cis-retinoyl-glucuronide [extracellular]. MAR08718, no gene assigned. MetaNetX MNXR104010.
- testosterone glucuronide [cytosol] -> testosterone glucuronide [endoplasmic reticulum]. MAR08851, no gene assigned. MetaNetX MNXR104956. Closed in the default model.
- thromboxane A2 [cytosol] <-> thromboxane A2 [endoplasmic reticulum]. MAR08855, no gene assigned. MetaNetX MNXR104980.
- 4-hydroxy-17beta-estradiol [cytosol] -> 4-hydroxy-17beta-estradiol [endoplasmic reticulum]. MAR08906, no gene assigned. MetaNetX MNXR100610. Closed in the default model.
- mannose [endoplasmic reticulum] -> mannose [cytosol]. MAR08919, no gene assigned. MetaNetX MNXR101402.
- 1,2-diacylglycerol-LD-PE pool [endoplasmic reticulum] -> 1,2-diacylglycerol-LD-PE pool [cytosol]. MAR09625, no gene assigned.
- LacCer pool [endoplasmic reticulum] <-> LacCer pool [cytosol]. MAR09627, no gene assigned.
- LacCer pool [cytosol] <-> LacCer pool [extracellular]. MAR09640, no gene assigned.
- LacCer pool [cytosol] <-> LacCer pool [lysosome]. MAR08202, no gene assigned. MetaNetX MNXR99978.
- LacCer pool [cytosol] <-> LacCer pool [Golgi apparatus]. MAR08145, no gene assigned. MetaNetX MNXR99976.
- GSSG [endoplasmic reticulum] <-> GSSG [cytosol]. MAR09628, no gene assigned.
- ATP [cytosol] + GSSG [cytosol] + H2O [cytosol] -> ADP [cytosol] + GSSG [extracellular] + H+ [cytosol] + Pi [cytosol]. Oxidized Glutathione Irreversible Active Transport (Rbc), no gene assigned. PMID 21749716. MetaNetX MNXR100444.
- gpi_sig [endoplasmic reticulum] <-> gpi_sig [cytosol]. MAR09629, no gene assigned.
- gpi_sig [cytosol] <-> gpi_sig [extracellular]. MAR09635, no gene assigned.
- m3gacpail_prot heparan sulfate [endoplasmic reticulum] <-> m3gacpail_prot heparan sulfate [cytosol]. MAR09630, no gene assigned.
- m3gacpail_prot heparan sulfate [cytosol] <-> m3gacpail_prot heparan sulfate [extracellular]. MAR09658, no gene assigned.
- mem2emgacpail_prot heparan sulfate [endoplasmic reticulum] <-> mem2emgacpail_prot heparan sulfate [cytosol]. MAR09631, no gene assigned.
- mem2emgacpail_prot heparan sulfate [cytosol] <-> mem2emgacpail_prot heparan sulfate [extracellular]. MAR09663, no gene assigned.
- dem2emgacpail_prot heparan sulfate [endoplasmic reticulum] <-> dem2emgacpail_prot heparan sulfate [cytosol]. MAR09632, no gene assigned.
- dem2emgacpail_prot heparan sulfate [cytosol] <-> dem2emgacpail_prot heparan sulfate [extracellular]. MAR09654, no gene assigned.
- dgpi_prot heparan sulfate [endoplasmic reticulum] <-> dgpi_prot heparan sulfate [cytosol]. MAR09633, no gene assigned.
- dgpi_prot heparan sulfate [cytosol] <-> dgpi_prot heparan sulfate [extracellular]. MAR09653, no gene assigned.
- ethanolamine-phosphate [endoplasmic reticulum] <-> ethanolamine-phosphate [cytosol]. MAR09634, no gene assigned.
- ethanolamine-phosphate [extracellular] <-> ethanolamine-phosphate [cytosol]. Transport of Ethanolamine Phosphate, no gene assigned.
- deoxycholoyl-CoA [endoplasmic reticulum] -> deoxycholoyl-CoA [cytosol]. MAR09716, no gene assigned. Closed in the default model.
- phosphatidate-LD-PC pool [endoplasmic reticulum] -> phosphatidate-LD-PC pool [cytosol]. MAR09724, no gene assigned. Closed in the default model.
- glycophosphatidylinositol-(GPI)-anchored-protein-precursor [endoplasmic reticulum] <-> glycophosphatidylinositol-(GPI)-anchored-protein-precursor [cytosol]. MAR09732, no gene assigned.
- glycophosphatidylinositol-(GPI)-anchored-protein-precursor [cytosol] <-> glycophosphatidylinositol-(GPI)-anchored-protein-precursor [extracellular]. MAR09731, no gene assigned.
- 10-formyl-THF [cytosol] -> 10-formyl-THF [mitochondria]. 10-Formyltetrahydrofolate Mitochondrial Transport via Diffusion, no gene assigned. PMID 11375437. MetaNetX MNXR94672. Closed in the default model.
- 5-hydroxy-L-tryptophan [cytosol] + ATP [cytosol] + H2O [cytosol] -> 5-hydroxy-L-tryptophan [extracellular] + ADP [cytosol] + H+ [cytosol] + Pi [cytosol]. 5-Hydroxy-L-Tryptophan Secretion via Secretory Vesicle (ATP Driven) (EC 1.13.11.52), encoded by SLC18A1 or SLC18A2. PMID 12827358, 15383652. MetaNetX MNXR95084. Closed in the default model.
- provitamin D3 [endoplasmic reticulum] <-> provitamin D3 [cytosol]. Cholesterol Precursor Intracellular Transport, no gene assigned. MetaNetX MNXR95108.
- ATP [cytosol] + H2O [cytosol] + provitamin D3 [cytosol] -> ADP [cytosol] + H+ [cytosol] + Pi [cytosol] + provitamin D3 [extracellular]. Transport of Cholesta-5, 7-Dien-3Beta-Ol, Active Transport (EC 3.1.1.4), no gene assigned. Closed in the default model.
- provitamin D3 [cytosol] <-> provitamin D3 [extracellular]. Transport of Cholesta-5, 7-Dien-3Beta-Ol, Diffusion (EC 3.1.1.4), no gene assigned.
- acetyl-CoA [cytosol] <-> acetyl-CoA [endoplasmic reticulum]. Acetyl Coenzyme A Transport, encoded by SLC33A1. MetaNetX MNXR95223.
- (7Z,10Z,13Z,16Z)-docosatetraenoyl-CoA [cytosol] <-> (7Z,10Z,13Z,16Z)-docosatetraenoyl-CoA [peroxisome]. Fatty Acid Intracellular Transport, no gene assigned. MetaNetX MNXR95485.
- adrenaline [cytosol] + ATP [cytosol] + H2O [cytosol] -> ADP [cytosol] + adrenaline [extracellular] + H+ [cytosol] + Pi [cytosol]. Adrenaline Secretion via Secretory Vesicle (ATP Driven), encoded by SLC18A1 or SLC18A2. PMID 12827358, 15383652. MetaNetX MNXR95488. Closed in the default model.
- ATP [cytosol] + H2O [cytosol] -> ADP [cytosol] + H+ [lysosome] + Pi [cytosol]. V-Type ATPase, H+ Transporting, Lysosomal (EC 3.6.3.14), encoded by ((ATP6V0A4 and ATP6V0E1 and ATP6V0B and ATP6V0D2 and ATP6V0C) or (ATP6V0E1 and ATP6V0B and ATP6V0D2 and ATP6V0A2 and ATP6V0C) or (ATP6V0A4 and ATP6V0E1 and ATP6V0B and ATP6V0D1 and ATP6V0C) or (ATP6V0A1 and ATP6V0E1 and ATP6V0B and ATP6V0D2 and ATP6V0C) or (ATP6V0A1 and ATP6V0E1 and ATP6V0B and ATP6V0D1 and ATP6V0C) or (TCIRG1 and ATP6V0E1 and ATP6V0B and ATP6V0D1 and ATP6V0C) or (ATP6V0E1 and ATP6V0B and ATP6V0D1 and ATP6V0A2 and ATP6V0C) or (TCIRG1 and ATP6V0E1 and ATP6V0B and ATP6V0D2 and ATP6V0C)) and ((ATP6V1H and ATP6V1D and ATP6V1A and ATP6V1F and ATP6V1G1 and ATP6V1B2 and ATP6V1C1 and ATP6V1E2) or (ATP6V1H and ATP6V1D and ATP6V1A and ATP6V1B1 and ATP6V1F and ATP6V1G1 and ATP6V1C1 and ATP6V1E2) or (ATP6V1H and ATP6V1D and ATP6V1A and ATP6V1F and ATP6V1G1 and ATP6V1C2 and ATP6V1B2 and ATP6V1E2) or (ATP6V1H and ATP6V1D and ATP6V1A and ATP6V1F and ATP6V1E1 and ATP6V1G1 and ATP6V1B2 and ATP6V1C1) or (ATP6V1H and ATP6V1D and ATP6V1A and ATP6V1B1 and ATP6V1F and ATP6V1E1 and ATP6V1G1 and ATP6V1C1) or (ATP6V1H and ATP6V1D and ATP6V1A and ATP6V1F and ATP6V1B2 and ATP6V1C1 and ATP6V1G2 and ATP6V1E2) or (ATP6V1H and ATP6V1D and ATP6V1A and ATP6V1F and ATP6V1C2 and ATP6V1B2 and ATP6V1G2 and ATP6V1E2) or (ATP6V1H and ATP6V1D and ATP6V1A and ATP6V1F and ATP6V1E1 and ATP6V1B2 and ATP6V1C1 and ATP6V1G2) or (ATP6V1H and ATP6V1D and ATP6V1A and ATP6V1B1 and ATP6V1F and ATP6V1E1 and ATP6V1G3 and ATP6V1C1) or (ATP6V1H and ATP6V1D and ATP6V1A and ATP6V1F and ATP6V1C2 and ATP6V1B2 and ATP6V1G3 and ATP6V1E2) or (ATP6V1H and ATP6V1D and ATP6V1A and ATP6V1B1 and ATP6V1F and ATP6V1E1 and ATP6V1C2 and ATP6V1G2) or (ATP6V1H and ATP6V1D and ATP6V1A and ATP6V1B1 and ATP6V1F and ATP6V1C2 and ATP6V1G2 and ATP6V1E2) or (ATP6V1H and ATP6V1D and ATP6V1A and ATP6V1B1 and ATP6V1F and ATP6V1E1 and ATP6V1C1 and ATP6V1G2) or (ATP6V1H and ATP6V1D and ATP6V1A and ATP6V1F and ATP6V1B2 and ATP6V1G3 and ATP6V1C1 and ATP6V1E2) or (ATP6V1H and ATP6V1D and ATP6V1A and ATP6V1F and ATP6V1E1 and ATP6V1B2 and ATP6V1G3 and ATP6V1C1) or (ATP6V1H and ATP6V1D and ATP6V1A and ATP6V1B1 and ATP6V1F and ATP6V1C1 and ATP6V1G2 and ATP6V1E2) or (ATP6V1H and ATP6V1D and ATP6V1A and ATP6V1B1 and ATP6V1F and ATP6V1G3 and ATP6V1C1 and ATP6V1E2) or (ATP6V1H and ATP6V1D and ATP6V1A and ATP6V1F and ATP6V1E1 and ATP6V1C2 and ATP6V1B2 and ATP6V1G3) or (ATP6V1H and ATP6V1D and ATP6V1A and ATP6V1F and ATP6V1E1 and ATP6V1C2 and ATP6V1B2 and ATP6V1G2) or (ATP6V1H and ATP6V1D and ATP6V1A and ATP6V1B1 and ATP6V1F and ATP6V1E1 and ATP6V1C2 and ATP6V1G3) or (ATP6V1H and ATP6V1D and ATP6V1A and ATP6V1B1 and ATP6V1F and ATP6V1C2 and ATP6V1G3 and ATP6V1E2) or (ATP6V1H and ATP6V1D and ATP6V1A and ATP6V1B1 and ATP6V1F and ATP6V1G1 and ATP6V1C2 and ATP6V1E2) or (ATP6V1H and ATP6V1D and ATP6V1A and ATP6V1B1 and ATP6V1F and ATP6V1E1 and ATP6V1G1 and ATP6V1C2) or (ATP6V1H and ATP6V1D and ATP6V1A and ATP6V1F and ATP6V1E1 and ATP6V1G1 and ATP6V1C2 and ATP6V1B2)). PMID 10224039, 12628346. Rhea 13066, 13065; MetaNetX MNXR96136.
- benzoate [extracellular] <-> benzoate [cytosol]. Benzoate Transport (Diffusion) (EC 3.5.1.6), no gene assigned. Rhea 32814, 32811; MetaNetX MNXR96370.
- benzoate [cytosol] -> benzoate [endoplasmic reticulum]. Benzene Transporter, Endoplasmic Reticulum, no gene assigned. Rhea 32814, 32811; MetaNetX MNXR96370. Closed in the default model.
- benzoate [cytosol] <-> benzoate [mitochondria]. Intracellular Transport of Benzoate, no gene assigned. Rhea 32814, 32811.
- CDP-diacylglycerol-LD-PI pool [cytosol] -> CDP-diacylglycerol-LD-PI pool [mitochondria]. Intracellular Transport (EC 1.1.1.197), no gene assigned. MetaNetX MNXR96550. Closed in the default model.
- (7Z,10Z,13Z,16Z,19Z)-docosapentaenoyl-CoA [cytosol] <-> (7Z,10Z,13Z,16Z,19Z)-docosapentaenoyl-CoA [peroxisome]. Fatty Acid Intracellular Transport, no gene assigned. MetaNetX MNXR96770.
- ceramide-1P pool [cytosol] <-> ceramide-1P pool [extracellular]. Crmp Hs Transport (EC 2.7.7.15), no gene assigned. PMID 15585321. MetaNetX MNXR96892.
- 4,8-dimethylnonanoylcarnitine [peroxisome] -> 4,8-dimethylnonanoylcarnitine [mitochondria]. Carnitine Transport Peroxisome to Mitochondria, no gene assigned. PMID 12814641, 15464416. MetaNetX MNXR96433. Closed in the default model.
- glycochenodeoxycholate [peroxisome] <-> glycochenodeoxycholate [cytosol]. Bile Acid Intracellular Transport (EC 1.14.19.1), no gene assigned. MetaNetX MNXR97264.
- glycochenodeoxycholate [cytosol] + lepidimoide [cytosol] -> glycochenodeoxycholate [extracellular] + lepidimoide [extracellular]. MAR01859, no gene assigned. MetaNetX MNXR105430. Closed in the default model.
- glycochenodeoxycholate [extracellular] <-> glycochenodeoxycholate [cytosol]. Bile Acid Intracellular Transport (EC 1.14.19.1), no gene assigned. MetaNetX MNXR97264.
- dihydrofolate [cytosol] <-> dihydrofolate [mitochondria]. Dihydrofolate Reversible Mitochondrial Transport (EC 2.8.2.2), no gene assigned. PMID 11375437. MetaNetX MNXR97404.
- farnesyl-PP [peroxisome] -> farnesyl-PP [cytosol]. Lipid, Flip-Flop Intracellular Transport (EC 6.3.2.17), no gene assigned. PMID 12840657. MetaNetX MNXR99646. Closed in the default model.
- farnesyl-PP [cytosol] <-> farnesyl-PP [endoplasmic reticulum]. Transport of Farnesyl Diphosphate into the Endoplasmic Reticulum, no gene assigned. MetaNetX MNXR99646.
- farnesyl-PP [peroxisome] <-> farnesyl-PP [endoplasmic reticulum]. Lipid, Flip-Flop Intracellular Transport (EC 6.3.2.17), no gene assigned. PMID 12121718, 12840657, 14713247. MetaNetX MNXR99646.
- Ley Glycolipid [extracellular] -> Ley Glycolipid [cytosol]. Blood Group Intracellular Transport, no gene assigned. MetaNetX MNXR99686. Closed in the default model.
- Ley Glycolipid [Golgi apparatus] -> Ley Glycolipid [cytosol]. Blood Group Intracellular Transport, no gene assigned. MetaNetX MNXR99686. Closed in the default model.
- Leb Glycolipid [extracellular] -> Leb Glycolipid [cytosol]. Blood Group Intracellular Transport, no gene assigned. MetaNetX MNXR99694. Closed in the default model.
- Leb Glycolipid [Golgi apparatus] -> Leb Glycolipid [cytosol]. Blood Group Intracellular Transport (EC 3.2.1.51), no gene assigned. MetaNetX MNXR99694. Closed in the default model.
- Galactosyl Glucosyl Ceramide [cytosol] <-> Galactosyl Glucosyl Ceramide [Golgi apparatus]. Transport of Galactosyl Glucosyl Ceramide (EC 3.2.1.23), no gene assigned. MetaNetX MNXR99974.
- Galactosyl Glucosyl Ceramide [cytosol] <-> Galactosyl Glucosyl Ceramide [lysosome]. Transport of Galactosyl Glucosyl Ceramide (EC 3.2.1.23), no gene assigned. MetaNetX MNXR99974.
- glycocholate [peroxisome] -> glycocholate [cytosol]. Bile Acid Intracellular Transport, no gene assigned. MetaNetX MNXR100073. Closed in the default model.
- glycocholate [cytosol] + lepidimoide [cytosol] -> glycocholate [extracellular] + lepidimoide [extracellular]. MAR01852, encoded by SLC10A1. PMID 15975683. MetaNetX MNXR105413. Closed in the default model.
- glycocholate [extracellular] + HCO3- [cytosol] -> glycocholate [cytosol] + HCO3- [extracellular]. MAR08879, encoded by SLCO1A2 or SLCO1B3 or SLCO1B1. MetaNetX MNXR100072. Closed in the default model.
- glycocholate [extracellular] -> glycocholate [cytosol]. Bile Acid Intracellular Transport (EC 2.4.1.88), no gene assigned. MetaNetX MNXR100073. Closed in the default model.
- GDP [cytosol] -> GDP [Golgi apparatus]. Transport of Guanosine-5'-Diphosphate (EC 2.1.2.10), no gene assigned. MetaNetX MNXR100096. Closed in the default model.
- (S)-Glycerate [cytosol] -> (S)-Glycerate [extracellular]. Secretion of L-Glycerate (EC 1.2.3.5), no gene assigned. PMID 9604805. MetaNetX MNXR100342.
- (2E)-hexadecenoyl-CoA [cytosol] <-> (2E)-hexadecenoyl-CoA [peroxisome]. Transport of Trans-Hexadec-2-Enoyl Coenzyme A, no gene assigned. MetaNetX MNXR100584.
- ATP [cytosol] + H2O [cytosol] + K+ [extracellular] -> ADP [cytosol] + H+ [extracellular] + K+ [cytosol] + Pi [cytosol]. H+/K+ Gastric/Non-Gastric P-ATPase And ABC ATPase (EC 3.6.3.10), encoded by ATP4A and ATP4B. PMID 2160952, 7900835. MetaNetX MNXR100657. Closed in the default model.
- HMG-CoA [cytosol] -> HMG-CoA [peroxisome]. Hydroxymethylglutaryl Coenzyme A Reversible Peroxisomal Transport, no gene assigned. PMID 14713247. MetaNetX MNXR100661. Closed in the default model.
- H+ [cytosol] -> H+ [endoplasmic reticulum]. H Transporter, Endoplasmic Reticulum, no gene assigned. Rhea 34982, 34979; MetaNetX MNXR100765. Closed in the default model.
- H+ [cytosol] -> H+ [peroxisome]. H Transporter, Peroxisome, no gene assigned. Rhea 34982, 34979; MetaNetX MNXR100765. Closed in the default model.
- lactose [Golgi apparatus] -> lactose [extracellular]. Lactose Transport from Golgi to Extracellular (Via Vesicle) (EC 1.14.13.9), no gene assigned. MetaNetX MNXR101027. Closed in the default model.
- ATP [cytosol] + H2O [cytosol] + lipoic acid [extracellular] + Na+ [extracellular] -> ADP [cytosol] + H+ [cytosol] + lipoic acid [cytosol] + Na+ [cytosol] + Pi [cytosol]. Transport of Lipoate  via Sodium Symport, encoded by SLC5A6. PMID 10329687, 10334869, 12646417, 15561972, 9516450. MetaNetX MNXR101093.
- 2-lysolecithin pool [extracellular] <-> 2-lysolecithin pool [cytosol]. Lysophosphatidylcholine Transport, no gene assigned. PMID 9430701. MetaNetX MNXR101130.
- 1-acylglycerol-3P pool [extracellular] -> 1-acylglycerol-3P pool [cytosol]. Monoacylglycerol 2 Transport (EC 1.2.1.5), no gene assigned. PMID 10344773. MetaNetX MNXR101333. Closed in the default model.
- Na+ [extracellular] -> Na+ [cytosol]. Sodium Transport (Uniport), encoded by SLC5A1 or SLC5A5 or SLC5A3. PMID 10893432, 11024018, 11034615, 12679487, 12748858, 1372904, 15546855, 2490366, 7537337, 7789985, 8063771, 8559252, 8806637, 9341168. MetaNetX MNXR101804. Closed in the default model.
- Na+ [cytosol] + NH4+ [extracellular] -> Na+ [extracellular] + NH4+ [cytosol]. Sodium/Ammonium Proton Antiporter, encoded by SLC9A3 or SLC9A1 or SLC9A2. PMID 10444453, 12845533, 2536298, 2581505, 7631746, 8199403, 8595899. MetaNetX MNXR101916. Closed in the default model.
- H+ [extracellular] + NH4+ [cytosol] <-> H+ [cytosol] + NH4+ [extracellular]. Transport of Ammonium ion via Proton Antiport (EC 2.7.4.6), encoded by RHAG or RHBG. PMID 10444453, 11024028, 12920597, 1417776, 14966114, 15284342, 8595899. MetaNetX MNXR101951.
- octanoyl-CoA [cytosol] <-> octanoyl-CoA [peroxisome]. Fatty Acid Intracellular Transport, no gene assigned. MetaNetX MNXR102138.
- oxalate [peroxisome] -> oxalate [cytosol]. Oxalate Transport Out of Peroxisome (EC 4.1.1.23), no gene assigned. PMID 15240345. MetaNetX MNXR102238. Closed in the default model.
- phosphatidate-LD-TAG pool [cytosol] -> phosphatidate-LD-TAG pool [nucleus]. Phosphatidate Transport, Nuclear, no gene assigned. MetaNetX MNXR102388. Closed in the default model.
- ATP [cytosol] + H2O [cytosol] + PC-LD pool [mitochondria] -> ADP [cytosol] + H+ [cytosol] + PC-LD pool [cytosol] + Pi [cytosol]. Phosphatidylcholine Flippase (EC 3.6.3.1), encoded by ATP10A. PMID 10856717, 11353404. MetaNetX MNXR102401. Closed in the default model.
- ATP [cytosol] + H2O [cytosol] + PC-LD pool [cytosol] -> ADP [cytosol] + H+ [cytosol] + PC-LD pool [extracellular] + Pi [cytosol]. MAR00476, encoded by ABCB4 or ABCA1. PMID 16858612. MetaNetX MNXR102419. Closed in the default model.
- PC-LD pool [cytosol] <-> PC-LD pool [Golgi apparatus]. MAR00734, no gene assigned.
- PC-LD pool [cytosol] -> PC-LD pool [extracellular]. Transport of Phosphatidylcholine, no gene assigned. MetaNetX MNXR102406. Closed in the default model.
- PC-LD pool [cytosol] <-> PC-LD pool [nucleus]. Phosphatidylcholine Scramblase, no gene assigned.
- Phytanate [extracellular] <-> Phytanate [cytosol]. Fatty Acid Transport via Diffusion (EC 1.14.99.1), no gene assigned. MetaNetX MNXR102660.
- Pi [endoplasmic reticulum] -> Pi [cytosol]. Phosphate Transport, Endoplasmic Reticulum, encoded by SLC37A4. PMID 11879177. Rhea 32826, 32823; MetaNetX MNXR102871. Closed in the default model.
- Pi [cytosol] <-> Pi [peroxisome]. Phosphate Transporter, Peroxisome (EC 2.4.1.198), no gene assigned. Rhea 32826, 32823; MetaNetX MNXR102871.
- 2(S)-pristanal [peroxisome] <-> 2(S)-pristanal [cytosol]. Transport of Pristanal, Peroxisomal, no gene assigned. MetaNetX MNXR103182.
- pristanic acid [peroxisome] -> pristanic acid [cytosol]. Transport of Pristanic Acid, Peroxisomal (EC 1.13.11.27), no gene assigned. MetaNetX MNXR103185. Closed in the default model.
- ATP [cytosol] + H2O [cytosol] + pristanic acid [cytosol] -> ADP [cytosol] + H+ [cytosol] + Pi [cytosol] + pristanic acid [extracellular]. Transport (ATP-Dependent) into Extracellular Space, no gene assigned. PMID 9831619, 5555776, 23104810.
- retinyl-ester [cytosol] -> retinyl-ester [extracellular]. Fatty Acid Retinol Efflux, no gene assigned. PMID 1503811. MetaNetX MNXR103996.
- Fatty Acid 9-Cis-Retinol [cytosol] -> Fatty Acid 9-Cis-Retinol [extracellular]. Fatty Acid Retinol Efflux (9-Cis), no gene assigned. PMID 1503811. MetaNetX MNXR103997. Closed in the default model.
- Protein-Linked Serine Or Threonine Residue (O-Glycosylation Site) [Golgi apparatus] <-> Protein-Linked Serine Or Threonine Residue (O-Glycosylation Site) [lysosome]. Ser/Thr Transport (from Golgi to Lysosome), no gene assigned. PMID 10811962, 11161786. MetaNetX MNXR104656.
- taurocholate [peroxisome] -> taurocholate [cytosol]. Bile Acid Intracellular Transport (EC 3.2.1.26), no gene assigned. MetaNetX MNXR104745. Closed in the default model.
- taurochenodeoxycholate [peroxisome] -> taurochenodeoxycholate [cytosol]. Bile Acid Intracellular Transport, no gene assigned. MetaNetX MNXR104750. Closed in the default model.
- H2O [cytosol] + thiamin-P [extracellular] -> H2O [extracellular] + thiamin-P [cytosol]. Thiamine Monophosphate Transport in via Anion Antiport, encoded by SLC19A1. PMID 10542220, 14770311. MetaNetX MNXR104822. Closed in the default model.
- 2 H2O [mitochondria] + thiamin-PP [cytosol] -> 2 H2O [cytosol] + thiamin-PP [mitochondria]. Thiamine Diphosphate Transport in via Anion Antiport, Mitochondria, no gene assigned. PMID 12014993. MetaNetX MNXR104824.
- 3 H2O [extracellular] + thiamin-PPP [cytosol] -> 3 H2O [cytosol] + thiamin-PPP [extracellular]. Thiamine Triphosphate Transport in via Anion Antiport, encoded by SLC19A1. PMID 10542220, 14770311. MetaNetX MNXR104826. Closed in the default model.